Cardiolipin Biosynthesis CL(18:1(9Z)/18:2(9Z,12Z)/18:2(9Z,12Z)/22:6(4Z,7Z,10Z,13Z,16Z,19Z)) (SMP0079309, PW080325)

Organism: Bos taurus
Category: Metabolic

Summary:
Cardiolipin (CL) is an important component of the inner mitochondrial membrane where it constitutes about 20% of the total lipid composition. It is essential for the optimal function of numerous enzymes that are involved in mitochondrial energy metabolism. (Wikipedia) Cardiolipin biosynthesis occurs mainly in the mitochondria, but there also exists an alternative synthesis route for CDP-diacylglycerol that takes place in the endoplasmic reticulum. This second route may supplement this pathway. All membrane-localized enzymes are coloured dark green in the image. First, dihydroxyacetone phosphate (or glycerone phosphate) from glycolysis is used by the cytosolic enzyme glycerol-3-phosphate dehydrogenase [NAD(+)] to synthesize sn-glycerol 3-phosphate. Second, the mitochondrial outer membrane enzyme glycerol-3-phosphate acyltransferase esterifies an acyl-group to the sn-1 position of sn-glycerol 3-phosphate to form 1-acyl-sn-glycerol 3-phosphate (lysophosphatidic acid or LPA). Third, the enzyme 1-acyl-sn-glycerol-3-phosphate acyltransferase converts LPA into phosphatidic acid (PA or 1,2-diacyl-sn-glycerol 3-phosphate) by esterifying an acyl-group to the sn-2 position of the glycerol backbone. PA is then transferred to the inner mitochondrial membrane to continue cardiolipin synthesis. Fourth, magnesium-dependent phosphatidate cytidylyltransferase catalyzes the conversion of PA into CDP-diacylglycerol. Fifth, CDP-diacylglycerol--glycerol-3-phosphate 3-phosphatidyltransferase synthesizes phosphatidylglycerophosphate (PGP). Sixth, phosphatidylglycerophosphatase and protein-tyrosine phosphatase dephosphorylates PGP to form phosphatidylglycerol (PG). Last, cardiolipin synthase catalyzes the synthesis of cardiolipin by transferring a phosphatidyl group from a second CDP-diacylglycerol to PG. It requires a divalent metal cation cofactor.

Reactions:
1. NADH + Dihydroxyacetone phosphate + Hydrogen Ion => NAD + Glycerol 3-phosphate; catalyst: Glycerol-3-phosphate dehydrogenase [NAD(+)], cytoplasmic (GPD1)
2. Oleoyl-CoA + Glycerol 3-phosphate => Coenzyme A + LPA(18:1(9Z)/0:0); catalyst: Dihydroxyacetone phosphate acyltransferase (GNPAT)
3. Linoleoyl-CoA + LPA(18:1(9Z)/0:0) => Coenzyme A + PA(18:1(9Z)/18:2(9Z,12Z)); catalyst: 1-acyl-sn-glycerol-3-phosphate acyltransferase delta (AGPAT4)
4. Transport: PA(18:1(9Z)/18:2(9Z,12Z)) [Mitochondrial Outer Membrane] => PA(18:1(9Z)/18:2(9Z,12Z)) [Mitochondrial Inner Membrane]
5. Cytidine triphosphate + PA(18:1(9Z)/18:2(9Z,12Z)) => CDP-DG(18:1(9Z)/18:2(9Z,12Z)) + Pyrophosphate; catalyst: Phosphatidate cytidylyltransferase 2 (CDS2); EC 2.7.7.41
6. CDP-DG(18:1(9Z)/18:2(9Z,12Z)) + Glycerol 3-phosphate => Cytidine monophosphate + PGP(18:1(9Z)/18:2(9Z,12Z)); catalyst: CDP-diacylglycerol--glycerol-3-phosphate 3-phosphatidyltransferase, mitochondrial (PGS1); EC 2.7.8.5
7. Water + PGP(18:1(9Z)/18:2(9Z,12Z)) => PG(18:1(9Z)/18:2(9Z,12Z)) + Phosphate; catalyst: Protein tyrosine phosphatase, mitochondrial 1 (PTPMT1)
8. PG(18:1(9Z)/18:2(9Z,12Z)) + CDP-DG(18:2(9Z,12Z)/22:6(4Z,7Z,10Z,13Z,16Z,19Z)) => Cytidine monophosphate + CL(18:1(9Z)/18:2(9Z,12Z)/18:2(9Z,12Z)/22:6(4Z,7Z,10Z,13Z,16Z,19Z)); catalyst: CRLS1 protein (CRLS1)

Linked pathways:
Glycolysis via Dihydroxyacetone phosphate

Proteins:
Glycerol-3-phosphate dehydrogenase [NAD(+)], cytoplasmic (GPD1, Q5EA88); Phosphatidate cytidylyltransferase 2 (CDS2, A0JNC1); Dihydroxyacetone phosphate acyltransferase (GNPAT, A4IF87); CDP-diacylglycerol--glycerol-3-phosphate 3-phosphatidyltransferase, mitochondrial (PGS1, Q2KJ28); CRLS1 protein (CRLS1, A5PJS7); Protein tyrosine phosphatase, mitochondrial 1 (PTPMT1, Q2NKZ7); 1-acyl-sn-glycerol-3-phosphate acyltransferase delta (AGPAT4, Q5E9R2)

Metabolites:
CDP-DG(18:1(9Z)/18:2(9Z,12Z)); CDP-DG(18:2(9Z,12Z)/22:6(4Z,7Z,10Z,13Z,16Z,19Z)); CL(18:1(9Z)/18:2(9Z,12Z)/18:2(9Z,12Z)/22:6(4Z,7Z,10Z,13Z,16Z,19Z)); Coenzyme A; Cytidine monophosphate; Cytidine triphosphate; Dihydroxyacetone phosphate; Glycerol 3-phosphate; Hydrogen Ion; LPA(18:1(9Z)/0:0); Linoleoyl-CoA; NAD; NADH; Oleoyl-CoA; PA(18:1(9Z)/18:2(9Z,12Z)); PG(18:1(9Z)/18:2(9Z,12Z)); PGP(18:1(9Z)/18:2(9Z,12Z)); Phosphate; Pyrophosphate; Water